# Mycolic acid biosynthesis - Burkholderia pseudomallei MSHR346
KEGG pathway bpr00074
Organism: Burkholderia pseudomallei MSHR346 (Prokaryotes > Bacteria > Betaproteobacteria > Burkholderia)
The steps and any description are KEGG's general ones. This genome's genes are matched to them by orthology.
Class: Metabolism > Lipid metabolism

Mycolic acids are alpha-alkyl, beta-hydroxy long-chain fatty acids, which are essential components of the cell walls of mycobacteria and related bacteria such as Nocardia and Rhodococcus. The structures of mycolic acids are composed of a meromycolic chain and an alpha-branch. Functional groups and carbon chain lengths vary depending on the genus, species and strain levels of bacteria. Corynebacteria also synthesize mycolic acids, called corynomycolic acids, which are shorter and less modified than mycobacterial mycolic acids. In mycobacteria, the biosynthetic pathway starts with de novo synthesis and elongation of fatty acids by FAS I and FAS II, respectively. FAS II products undergo further elongation, desaturation and modification to produce meromycolic acids, while carboxylation of very-long-chain acyl-CoA further elongated by FAS I yields carboxyacyl-CoA (alpha-branch). Mycolic beta-ketoester formed by condensation of the activated meromycolic chain and the carboxylated acyl chain, upon reduction, leads to the mature mycolate, TMM (trehalose monomycolate). Mycolyltransferase (Ag85) then catalyzes the transfer of a mycolate from TMM to the cell wall arabinogalactan and to other TMMs to form mAGP and TDM (trehalose dimycolate), respectively.

## Reactions
* Malonyl-CoA + Acyl-carrier protein => Malonyl-[acyl-carrier protein]. Malonyl-CoA + Acyl-carrier protein <=> CoA + Malonyl-[acyl-carrier protein] (R01626, EC 2.3.1.39). Catalysed by [acyl-carrier-protein] S-malonyltransferase: mdcH (GBP346_A1491), fabD_1 (GBP346_A2972).
* Apo-[acyl-carrier protein] => Acyl-carrier protein. CoA + Apo-[acyl-carrier protein] <=> Adenosine 3',5'-bisphosphate + Acyl-carrier protein (R01625, EC 2.7.8.7). Catalysed by holo-[acyl-carrier protein] synthase: acpS (GBP346_A2956).

## Other genes on the map
* acpP (GBP346_A2970): acyl carrier protein [K02078]
* GBP346_A4063: conserved hypothetical protein [K02078]
